# D-Amino acid metabolism - Brucella abortus bv. 1 9-941
KEGG pathway bmb00470
Organism: Brucella abortus bv. 1 9-941 (Prokaryotes > Bacteria > Alphaproteobacteria > Brucella)
The steps and any description are KEGG's general ones. This genome's genes are matched to them by orthology.
Class: Metabolism > Metabolism of other amino acids

[Hydroxyproline degradation, trans-4-hydroxy-L-proline => 2-oxoglutarate (module M00948, partly present)]
(1) Hydroxyproline <=> cis-4-Hydroxy-D-proline (R03296, EC 5.1.1.8). Catalysed by 4-hydroxyproline epimerase: BruAb1_1773.
(2) cis-4-Hydroxy-D-proline => 1-Pyrroline-4-hydroxy-2-carboxylate. Reaction R11428. No gene is listed for this step.
(3) 1-Pyrroline-4-hydroxy-2-carboxylate => 2,5-Dioxopentanoate. 1-Pyrroline-4-hydroxy-2-carboxylate + H2O <=> 2,5-Dioxopentanoate + Ammonia (R02280, EC 3.5.4.22). Catalysed by 1-pyrroline-4-hydroxy-2-carboxylate deaminase: BruAb2_0940.
(4) 2,5-Dioxopentanoate => 2-Oxoglutarate. Reaction R00264. No gene is listed for this step.

[Further reactions]
D-Ornithine <=> 5-Amino-2-oxopentanoic acid. D-Ornithine + 2-Oxo acid <=> 5-Amino-2-oxopentanoic acid + D-Amino acid (R02459, EC 2.6.1.21). Catalysed by D-alanine transaminase: BruAb2_0299.
D-Arginine <=> 5-Guanidino-2-oxopentanoate. D-Arginine + 2-Oxo acid <=> 5-Guanidino-2-oxopentanoate + D-Amino acid (R02924, EC 2.6.1.21). Catalysed by D-alanine transaminase: BruAb2_0299.
L-Alanine <=> D-Alanine (R00401, EC 5.1.1.1). Catalysed by alanine racemase: alr (BruAb2_0310).
D-Alanine <=> Pyruvate. D-Alanine + 2-Oxoglutarate <=> Pyruvate + D-Glutamate (R01148, EC 2.6.1.21). Catalysed by D-alanine transaminase: BruAb2_0299.
D-Alanine => D-Alanyl-D-alanine. ATP + 2 D-Alanine <=> ADP + Orthophosphate + D-Alanyl-D-alanine (R01150, EC 6.3.2.4). Catalysed by D-alanine-D-alanine ligase: ddlA (BruAb1_1273), ddlB (BruAb1_1423).
D-Alanine <=> Pyruvate. D-Amino acid + Pyruvate <=> 2-Oxo acid + D-Alanine (R01344, EC 2.6.1.21). Catalysed by D-alanine transaminase: BruAb2_0299.
D-Glutamine => D-Glutamate. D-Glutamine + H2O <=> D-Glutamate + Ammonia (R01579, EC 3.5.1.2). Catalysed by glutaminase: BruAb2_0841; phosphoribosylformylglycinamidine synthase subunit PurQ / glutaminase: purQ (BruAb1_0853).
D-Glutamate => UDP-N-acetylmuramoyl-L-alanyl-D-glutamate. ATP + UDP-N-acetylmuramoyl-L-alanine + D-Glutamate <=> ADP + Orthophosphate + UDP-N-acetylmuramoyl-L-alanyl-D-glutamate (R02783, EC 6.3.2.9). Catalysed by UDP-N-acetylmuramoylalanine--D-glutamate ligase: murD (BruAb1_1428).
N-Acetyl-D-glutamate <=> N-Acetyl-L-glutamate (R13097, EC 5.1.1.25). Catalysed by L-Ala-D/L-Glu epimerase / N-acetyl-D-glutamate racemase: BruAb1_1023.
L-Glutamate <=> D-Glutamate (R00260, EC 5.1.1.3). Catalysed by glutamate racemase: murI (BruAb1_1200).
D-Phenylalanine => Phenylpyruvate. D-Phenylalanine + H2O + Quinone <=> Phenylpyruvate + Ammonia + Hydroquinone (R01374, EC 1.4.5.1). Catalysed by D-amino-acid dehydrogenase: dadA (BruAb2_0309).
D-Phenylalanine <=> Phenylpyruvate. D-Phenylalanine + 2-Oxoglutarate <=> Phenylpyruvate + D-Glutamate (R01582, EC 2.6.1.21). Catalysed by D-alanine transaminase: BruAb2_0299.
LL-2,6-Diaminoheptanedioate <=> meso-2,6-Diaminoheptanedioate (R02735, EC 5.1.1.7). Catalysed by diaminopimelate epimerase: dapF (BruAb1_1908).
meso-2,6-Diaminoheptanedioate => L-Lysine. meso-2,6-Diaminoheptanedioate <=> L-Lysine + CO2 (R00451, EC 4.1.1.20). Catalysed by diaminopimelate decarboxylase: lysA (BruAb1_1959).
D-Lysine => 6-Amino-2-oxohexanoate. D-Lysine + 2-Oxo acid <=> 6-Amino-2-oxohexanoate + D-Amino acid (R02851, EC 2.6.1.21). Catalysed by D-alanine transaminase: BruAb2_0299.

[Compounds on the reference map, across all species]
Pyruvate; L-Glutamate; 2-Oxoglutarate; Oxaloacetate; Glycine; L-Alanine; L-Lysine; L-Aspartate; L-Arginine; L-Glutamine; L-Serine; L-Methionine; L-Ornithine; L-Phenylalanine; Acetaldehyde; L-Cysteine; D-Alanine; Putrescine; L-Histidine; L-Proline; Phenylpyruvate; L-Threonine; D-Glutamate; D-Aspartate; 5-Aminopentanoate; 2,5-Dioxopentanoate; D-Ornithine; N-Acetyl-L-glutamate; LL-2,6-Diaminoheptanedioate; meso-2,6-Diaminoheptanedioate; UDP-N-acetylmuramoyl-L-alanyl-D-glutamate; D-Lysine; D-Serine; D-Proline; D-Arginine; D-Cysteine; D-Glutamine; D-Threonine; D-Methionine; D-Alanyl-D-alanine; 5-Amino-2-oxopentanoic acid; Hydroxyproline; 4-Methylthio-2-oxobutanoic acid; Bacitracin; Cadaverine; D-Lombricine; 5-Oxo-D-proline; D-Phenylalanine; N-Phospho-D-lombricine; 6-Amino-2-oxohexanoate; 2-Amino-4-oxopentanoic acid; cis-4-Hydroxy-D-proline; 1-Pyrroline-2-carboxylate; 5-Guanidino-2-oxopentanoate; 5-D-Glutamyl-D-glutamyl-peptide; (2R,4S)-2,4-Diaminopentanoate; O-D-Alanyl-poly(ribitol phosphate); 1-Pyrroline-4-hydroxy-2-carboxylate; D-Alanyl-alanyl-poly(glycerolphosphate); (2R,5S)-2,5-Diaminohexanoate; N-Acetyl-D-phenylalanine; 2-Amino-5-oxohexanoate; Linatine; 2-Oxo-4-hydroxy-5-aminovalerate; Pyrrole-2-carboxylate; D-Histidine; Staphylopine; (2S)-2-Amino-4-{[(1R)-1-carboxy-2-(1H-imidazol-4-yl)ethyl]amino}butanoate; N-Acetyl-D-glutamate

[Related pathways]
Glycolysis / Gluconeogenesis; Citrate cycle (TCA cycle); Alanine, aspartate and glutamate metabolism; Glycine, serine and threonine metabolism; Cysteine and methionine metabolism; Lysine biosynthesis; Lysine degradation; Arginine and proline metabolism; Histidine metabolism; Phenylalanine metabolism; Peptidoglycan biosynthesis; Pyruvate metabolism
